One subsystem of AGORA 1.03 Cedecea davisae DSM 4568, a genome-scale metabolic model of Cedecea davisae DSM 4568: 41 reactions and 48 genes.

- 1-Pyrroline-4-hydroxy-2-carboxylate + Water + proton <-> 2,5-Dioxopentanoate + Ammonium in the cytosol. 1-Pyrroline-4-hydroxy-2-carboxylate aminohydrolase (decyclizing), encoded by g.32230.CDS.678.
- 5-Deoxyadenosine + Water -> 5-deoxyribose + Adenine in the cytosol. 5-deoxyadenosine nuclosidase, no gene assigned.
- trans-Aconitate + S-Adenosyl-L-methionine -> E-3-carboxy-2-pentenedioate 6-methyl ester + S-Adenosyl-L-homocysteine in the cytosol. Trans-aconitate methyltransferase (EC 2.1.1.144), encoded by g.32230.CDS.2741.
- N(2)-acetyl-L-ornithine + 2-Oxoglutarate <-> 2-acetamido-5-oxopentanoate + L-glutamate(1-) in the cytosol. acetylornithine transaminase (EC 2.6.1.11), encoded by 566551.4.peg.3948.
- ATP + L-glutamate(1-) -> ADP + L-Glutamate 5-phosphate in the cytosol. glutamate 5-kinase (EC 2.7.2.11), encoded by 566551.4.peg.639.
- L-Glutamate 5-phosphate + proton + Nicotinamide adenine dinucleotide phosphate - reduced <-> L-Glutamate 5-semialdehyde + Nicotinamide adenine dinucleotide phosphate + hydrogenphosphate in the cytosol. Glutamate-5-semialdehyde dehydrogenase, reversible, encoded by 566551.4.peg.640.
- N(2)-acetyl-L-ornithine + L-glutamate(1-) <-> N-acetyl-L-glutamate(2-) + Ornithine in the cytosol. ornithine transacetylase (EC 2.3.1.35), encoded by 566551.4.peg.1930 or 566551.4.peg.4380.
- N-acetyl-L-glutamate(2-) + ATP -> N-acetyl-L-gamma-glutamyl phosphate(3-) + ADP in the cytosol. acetylglutamate kinase (EC 2.7.2.8), encoded by 566551.4.peg.4383.
- Ornithine + Succinate -> Water + N2-Succinyl-L-ornithine in the cytosol. putative succinylornthine synthesis (hypothetical reaction), no gene assigned.
- 2-Oxoglutarate + N2-Succinyl-L-ornithine -> L-glutamate(1-) + N2-Succinyl-L-glutamate 5-semialdehyde in the cytosol. Succinylornithine transaminase (EC 2.6.1.81), encoded by g.32230.CDS.1456.
- Water + Nicotinamide adenine dinucleotide + N2-Succinyl-L-glutamate 5-semialdehyde -> 2 proton + Nicotinamide adenine dinucleotide - reduced + N2-Succinyl-L-glutamate in the cytosol. Succinylglutamic semialdehyde dehydrogenase (EC 1.2.1.71), encoded by g.32230.CDS.1592.
- Water + N2-Succinyl-L-glutamate -> L-glutamate(1-) + Succinate in the cytosol. Succinylglutamate desuccinylase (EC 3.5.1.96), encoded by g.32230.CDS.1259 or g.32230.CDS.1259.
- Carbamoyl phosphate + N2-Succinyl-L-ornithine -> hydrogenphosphate + N-succinyl-L-citrulline in the cytosol. N-succinyl-L-ornithine transcarbamylase, no gene assigned.
- Water + N-succinyl-L-citrulline -> L-citrulline + proton + Succinate in the cytosol. N-succinyl-L-citrulline desuccinylase (spontaneous), no gene assigned.
- Ornithine -> Ammonium + L-proline in the cytosol. ornithine cyclodeaminase (EC 4.3.1.12), encoded by 566551.4.peg.1928.
- Nicotinamide adenine dinucleotide phosphate + L-proline <-> 1-Pyrroline-5-carboxylate + 2 proton + Nicotinamide adenine dinucleotide phosphate - reduced in the cytosol. L-ProlineNADP+ 5-oxidoreductase, encoded by 566551.4.peg.732.
- Nicotinamide adenine dinucleotide + L-proline -> 1-Pyrroline-5-carboxylate + 2 proton + Nicotinamide adenine dinucleotide - reduced in the cytosol. L-ProlineNAD+ 5-Oxidoreductase (EC 1.5.1.2, 1.5.99.8), encoded by g.32230.CDS.926.
- Flavin adenine dinucleotide oxidized + L-proline -> 1-Pyrroline-5-carboxylate + Flavin adenine dinucleotide reduced + proton in the cytosol. Proline Dehydrogenase (EC 1.5.-.-, 1.5.99.8), encoded by g.32230.CDS.1918.
- Allophanate + Water + 3 proton -> 2 carbon dioxide + 2 Ammonium in the cytosol. allophanate hydrolase (EC 3.5.1.54), encoded by g.32230.CDS.2954 or (g.32230.CDS.371 and g.32230.CDS.465).
- L-argininium(1+) + Water -> L-citrulline + Ammonium in the cytosol. Arginine deiminase, encoded by g.32230.CDS.3017 or g.32230.CDS.3017.
- L-argininium(1+) + proton -> agmatinium(2+) + carbon dioxide in the cytosol. arginine decarboxylase (EC 4.1.1.19), encoded by g.32230.CDS.3820.
- agmatinium(2+) + Water -> N-Carbamoylputrescine + Ammonium in the cytosol. Agmantine deiminase, encoded by g.32230.CDS.4388.
- agmatinium(2+) + Water -> Putrescine + Urea in the cytosol. agmatinase (EC 3.5.3.11), encoded by g.32230.CDS.3094.
- 2-Oxoglutarate + Putrescine -> 4-Aminobutanal + L-glutamate(1-) in the cytosol. Putrescine Transaminase (EC 2.6.1.29, 2.6.1.82), encoded by g.32230.CDS.9.
- L-argininium(1+) + Succinyl-CoA -> Coenzyme A + proton + N2-Succinyl-L-arginine in the cytosol. Arginine succinyltransferase (EC 2.3.1.109), encoded by g.32230.CDS.1345.
- 2 Water + 2 proton + N2-Succinyl-L-arginine -> carbon dioxide + 2 Ammonium + N2-Succinyl-L-ornithine in the cytosol. Succinylarginine dihydrolase (EC 3.5.3.23), encoded by g.32230.CDS.1692 or g.32230.CDS.3017.
- ATP + carbon dioxide + Ammonium <-> ADP + Carbamoyl phosphate + 2 proton in the cytosol. Carbamate kinase (EC 2.7.2.2), encoded by g.32230.CDS.3542.
- N(2)-acetyl-L-ornithine + Carbamoyl phosphate -> N-Acetyl-L-citrulline + hydrogenphosphate in the cytosol. N-acetylornithine carbamoyltransferase, encoded by 566551.4.peg.3758 or 566551.4.peg.3762.
- 2-Oxoglutarate + erythro-4-hydroxy-L-glutamate(1-) -> 4-hydroxy-2-oxoglutarate(2-) + L-glutamate(1-) in the cytosol. L-Erythro-4-Hydroxyglutamate:2-Oxoglutarate Aminotransferase (EC 2.6.1.23), encoded by g.32230.CDS.1346 or g.32230.CDS.2960 or g.32230.CDS.1606 or g.32230.CDS.4206 or g.32230.CDS.3209 or g.32230.CDS.1437 or g.32230.CDS.820 or g.32230.CDS.4087 or g.32230.CDS.1539 or g.32230.CDS.2578.
- 4-hydroxy-2-oxoglutarate(2-) <-> glyoxylate + pyruvate in the cytosol. 2-dehydro-3-deoxy-phosphogluconate aldolase (EC 4.1.3.16, 4.1.3.42), encoded by (g.32230.CDS.2747 and (g.32230.CDS.2747 or g.32230.CDS.141)) or (g.32230.CDS.141 or g.32230.CDS.2747).
- gamma-glutamyl-gamma-butyraldehyde + Water + Nicotinamide adenine dinucleotide phosphate <-> gamma-glutamyl-gamma aminobutyric acid + 2 proton + Nicotinamide adenine dinucleotide phosphate - reduced in the cytosol. gamma-glutamyl-gamma aminobutyric acid dehydrogenase (EC 1.2.1.-), encoded by g.32230.CDS.4308.
- gamma-glutamyl-gamma-butyraldehyde + Water + Nicotinamide adenine dinucleotide <-> gamma-glutamyl-gamma aminobutyric acid + 2 proton + Nicotinamide adenine dinucleotide - reduced in the cytosol. Gamma-glutamyl-gamma aminobutyric acid dehydrogenase, NAD, encoded by g.32230.CDS.4308.
- 5-Methylthioadenosine + Water -> 5-Methylthio-D-ribose + Adenine in the cytosol. methylthioadenosine nucleosidase (EC 3.2.2.16, 3.2.2.9), encoded by g.32230.CDS.718 and g.32230.CDS.718.
- 5-Methylthio-D-ribose + ATP -> 5-Methylthio-5-deoxy-D-ribose 1-phosphate + ADP + proton in the cytosol. 5-methylthioribose kinase (EC 2.7.1.100), encoded by g.32230.CDS.3892.
- 5-Methylthio-5-deoxy-D-ribose 1-phosphate <-> 5-Methylthio-5-deoxy-D-ribulose 1-phosphate in the cytosol. 5-Methylthioribose-1-Phosphate Isomerase (EC 5.3.1.23), encoded by g.32230.CDS.3748.
- 5-Methylthio-5-deoxy-D-ribulose 1-phosphate -> 2,3-diketo-5-methylthio-1-phosphopentane + Water in the cytosol. 5-Methylthio-5-Deoxy-D-Ribulose 1-Phosphate Dehydratase (EC 4.2.1.109), encoded by g.32230.CDS.1697.
- trans-4-hydroxy-L-proline + Flavin adenine dinucleotide oxidized <-> L-1-Pyrroline-3-hydroxy-5-carboxylate + Flavin adenine dinucleotide reduced + proton in the cytosol. Proline dehydrogenase (trans-4-Hydroxy-L-proline), encoded by g.32230.CDS.1918.
- Glutathionylspermidine + Water -> Reduced glutathione + Spermidine in the cytosol. Glutathionylspermidine amidase (EC 3.5.1.-, 3.5.1.78), encoded by g.32230.CDS.3773 or g.32230.CDS.600.
- ATP + Reduced glutathione + Spermidine -> ADP + Glutathionylspermidine + proton + hydrogenphosphate in the cytosol. Glutathionylspermidine synthetase (EC 6.3.1.8, 6.3.1.9), encoded by g.32230.CDS.3773.
- Acetyl-CoA + Spermidine -> N(1)-acetylspermidinium(2+) + Coenzyme A + proton in the cytosol. Spermidine acetyltransferase (EC 2.3.1.57), encoded by g.32230.CDS.2273.
- Acetyl-CoA + Spermidine -> Coenzyme A + proton + N(8)-acetylspermidinium(2+) in the cytosol. Spermidine acetyltransferase (N8) (EC 2.3.1.57, 2.6.1.29), encoded by g.32230.CDS.2273.

Genes: g.32230.CDS.678, 566551.4.peg.4383, 566551.4.peg.3758, 566551.4.peg.3762, g.32230.CDS.2741, 566551.4.peg.3948, g.32230.CDS.4388, g.32230.CDS.3094, g.32230.CDS.2954, g.32230.CDS.371, g.32230.CDS.465, g.32230.CDS.3017, g.32230.CDS.3820, g.32230.CDS.1345, g.32230.CDS.3542, g.32230.CDS.2747, g.32230.CDS.141, g.32230.CDS.1346, g.32230.CDS.2960, g.32230.CDS.1606, g.32230.CDS.4206, g.32230.CDS.3209, g.32230.CDS.1437, g.32230.CDS.820, g.32230.CDS.4087, g.32230.CDS.1539, g.32230.CDS.2578, 566551.4.peg.640, g.32230.CDS.4308, 566551.4.peg.639, g.32230.CDS.3773, g.32230.CDS.600, g.32230.CDS.1697, g.32230.CDS.718, g.32230.CDS.3748, g.32230.CDS.3892, 566551.4.peg.1928, 566551.4.peg.1930, 566551.4.peg.4380, 566551.4.peg.732, g.32230.CDS.926, g.32230.CDS.1918, g.32230.CDS.9, g.32230.CDS.1692, g.32230.CDS.1259, g.32230.CDS.1592, g.32230.CDS.1456, g.32230.CDS.2273

Subsystem: Arginine and proline metabolism